Gut microbiome atlas model msp_0278: Chlorocyclohexane and chlorobenzene degradation
Organism: Erysipelotrichaceae bacterium 3 1 53 (metagenomic species pangenome msp_0278)
3 reactions.
The model file names no subsystems; reactions are grouped by the subsystem or pathway that their identifiers have in BiGG, VMH, KEGG or MetaCyc, so a group may be only a fragment of its pathway.

reaction | equation | compartment | EC | gene rule | PMID
2,5-dichloro-2,5-cyclohexadiene-1,4-diol:NAD+ oxidoreductase | NAD + 2,5-Dichloro-2,5-cyclohexadiene-1,4-diol -> NADH + H+ + 2,5-Dichlorohydroquinone | cytosol | 1.3.1.- | - | -
Chloroacetic acid halidohydrolase | H2O + Chloroacetic acid <-> H+ + Cl- + Glycolate | cytosol | 3.8.1.2, 3.8.1.3 | - | -
rxn03691 | H+ + 3-Chloro-cis,cis-muconate <-> CO2 + Cl- + Protoanemonin | cytosol | 5.5.1.1 | - | -